Purine and Pyrimidine Biosynthesis in an organism or community that the file does not name
Subsystem of SRR9274935.asm1 (Gibbons-Lab/2021_microbiome_course_data), a genome-scale metabolic model of an organism or community that the file does not name. It holds 28 reactions and 32 genes.
The model file names no subsystems; reactions are grouped by the subsystem or pathway that their identifiers have in BiGG, VMH, KEGG or MetaCyc, so a group may be only a fragment of its pathway.

1. Adenylosuccinate synthase (ADSS), EC 6.3.4.4
   L-Aspartate + GTP + IMP -> N6-(1,2-Dicarboxyethyl)-AMP + GDP + 2 H+ + Phosphate  (cytosol)
   Genes: k141_57_74

2. Adenylsuccinate lyase (ADSL1r), EC 4.3.2.2
   N6-(1,2-Dicarboxyethyl)-AMP <-> AMP + Fumarate  (cytosol)
   Genes: k141_53_100 or k141_8_19

3. Adenylosuccinate lyase (ADSL2r), EC 4.3.2.2
   (S)-2-[5-Amino-1-(5-phospho-D-ribosyl)imidazole-4-carboxamido]succinate <-> 5-Amino-1-(5-Phospho-D-ribosyl)imidazole-4-carboxamide + Fumarate  (cytosol)
   Genes: k141_53_100 or k141_8_19

4. Phosphoribosylaminoimidazolecarboxamide formyltransferase (AICART), EC 2.1.2.3
   10-Formyltetrahydrofolate + 5-Amino-1-(5-Phospho-D-ribosyl)imidazole-4-carboxamide <-> 5-Formamido-1-(5-phospho-D-ribosyl)imidazole-4-carboxamide + 5,6,7,8-Tetrahydrofolate  (cytosol)
   Genes: k141_46_29

5. IMP cyclohydrolase (IMPC), EC 2.1.2.3, 3.5.4.10
   H2O + IMP <-> 5-Formamido-1-(5-phospho-D-ribosyl)imidazole-4-carboxamide  (cytosol)
   Genes: k141_46_29

6. Phosphoribosylglycinamide formyltransferase (GARFT), EC 2.1.2.2
   10-Formyltetrahydrofolate + N1-(5-Phospho-D-ribosyl)glycinamide <-> N2-Formyl-N1-(5-phospho-D-ribosyl)glycinamide + H+ + 5,6,7,8-Tetrahydrofolate  (cytosol)
   Genes: k141_53_32 or k141_53_51

7. Phosphoribosylformylglycinamidine synthase (PRFGS), EC 6.3.5.3
   ATP + N2-Formyl-N1-(5-phospho-D-ribosyl)glycinamide + L-Glutamine + H2O -> ADP + 2-(Formamido)-N1-(5-phospho-D-ribosyl)acetamidine + L-Glutamate + 2 H+ + Phosphate  (cytosol)
   Genes: k141_53_49

8. Phosphoribosylaminoimidazole synthase (PRAIS), EC 6.3.3.1
   ATP + 2-(Formamido)-N1-(5-phospho-D-ribosyl)acetamidine -> ADP + 5-amino-1-(5-phospho-D-ribosyl)imidazole + H+ + Phosphate  (cytosol)
   Genes: k141_53_32 or k141_53_33

9. Phosphoribosylaminoimidazole carboxylase (AIRC2), EC 6.3.4.18
   5-amino-1-(5-phospho-D-ribosyl)imidazole + ATP + Bicarbonate -> 5-phosphoribosyl-5-carboxyaminoimidazole + ADP + H+ + Phosphate  (cytosol)
   Genes: k141_53_25 or k141_53_26

10. Phosphoribosylaminoimidazole carboxylase (mutase rxn) (AIRC3), EC 5.4.99.18
   5-amino-1-(5-phospho-D-ribosyl)imidazole-4-carboxylate <-> 5-phosphoribosyl-5-carboxyaminoimidazole  (cytosol)
   Genes: k141_53_25

11. Fumarate dependent DHORD (DHORDfum), EC 1.3.98.1
   (S)-Dihydroorotate + Fumarate -> Orotate + Succinate  (cytosol)
   Genes: k141_16_9

12. Orotate phosphoribosyltransferase (ORPT), EC 2.4.2.10
   Orotidine 5'-phosphate + Diphosphate <-> Orotate + 5-Phospho-alpha-D-ribose 1-diphosphate  (cytosol)
   Genes: k141_46_33 or k141_67_39

13. Glutamine phosphoribosyldiphosphate amidotransferase (GLUPRT), EC 2.4.2.14
   L-Glutamine + H2O + 5-Phospho-alpha-D-ribose 1-diphosphate -> L-Glutamate + Diphosphate + 5-Phospho-beta-D-ribosylamine  (cytosol)
   Genes: k141_53_34

14. Phosphoribosylglycinamide synthase (PRAGSr), EC 6.3.4.13
   ATP + Glycine + 5-Phospho-beta-D-ribosylamine <-> ADP + N1-(5-Phospho-D-ribosyl)glycinamide + H+ + Phosphate  (cytosol)
   Genes: k141_53_32

15. GAR transformylase-T (GART), EC 2.1.2.-
   ATP + Formate + N1-(5-Phospho-D-ribosyl)glycinamide -> ADP + N2-Formyl-N1-(5-phospho-D-ribosyl)glycinamide + H+ + Phosphate  (cytosol)
   Genes: k141_53_51

16. Aspartate carbamoyltransferase (ASPCT), EC 2.1.3.2
   L-Aspartate + Carbamoyl phosphate -> N-Carbamoyl-L-aspartate + H+ + Phosphate  (cytosol)
   Genes: k141_67_45 or k141_8_100 or (k141_67_44 and k141_67_45)

17. Dihydroorotase (DHORTS), EC 3.5.2.3
   (S)-Dihydroorotate + H2O <-> N-Carbamoyl-L-aspartate + H+  (cytosol)
   Genes: k141_67_43 or k141_67_45

18. CTP synthase (glutamine) (CTPS2), EC 6.3.4.2
   ATP + L-Glutamine + H2O + UTP -> ADP + CTP + L-Glutamate + 2 H+ + Phosphate  (cytosol)
   Genes: k141_39_54

19. Dihydoorotic acid dehydrogenase (quinone8) (DHORD2)
   (S)-Dihydroorotate + Ubiquinone-8 -> Orotate + Ubiquinol-8  (cytosol)
   Genes: k141_16_9 or k141_67_40

20. Dihydroorotic acid (menaquinone-8) (DHORD5)
   (S)-Dihydroorotate + Menaquinone 8 -> Menaquinol 8 + Orotate  (cytosol)
   Genes: k141_16_9 or k141_67_40 or (k141_67_40 and k141_67_41)

21. Dihydoorotic acid dehydrogenase  irreversible (DHORDi), EC 1.3.99.11
   (S)-Dihydroorotate + O2 -> Hydrogen peroxide + Orotate  (cytosol)
   Genes: k141_67_40 and k141_67_41

22. IMP dehydrogenase (IMPD), EC 1.1.1.205
   H2O + IMP + NAD+ -> H+ + NADH + Xanthosine 5'-phosphate  (cytosol)
   Genes: k141_19_206 or k141_64_21 or (k141_19_206 and k141_64_21)

23. GMP synthase (GMPS), EC 6.3.5.2
   ATP + Ammonium + Xanthosine 5'-phosphate -> AMP + GMP + 2 H+ + Diphosphate  (cytosol)
   Genes: k141_2_22 or k141_33_37

24. Guanylate kinase  GMPdATP (GK2), EC 2.7.4.8
   DATP + GMP <-> DADP + GDP  (cytosol)
   Genes: k141_8_102

25. GMP synthase (GMPS2), EC 6.3.5.2
   ATP + L-Glutamine + H2O + Xanthosine 5'-phosphate -> AMP + L-Glutamate + GMP + 2 H+ + Diphosphate  (cytosol)
   Genes: k141_2_22 or k141_33_37

26. Orotidine-5'-phosphate decarboxylase (OMPDC), EC 4.1.1.23
   H+ + Orotidine 5'-phosphate -> CO2 + UMP  (cytosol)
   Genes: k141_67_39 or k141_67_42

27. Phosphoribosylaminoimidazolesuccinocarboxamide synthase (PRASCSi), EC 6.3.2.6
   5-amino-1-(5-phospho-D-ribosyl)imidazole-4-carboxylate + L-Aspartate + ATP -> (S)-2-[5-Amino-1-(5-phospho-D-ribosyl)imidazole-4-carboxamido]succinate + ADP + H+ + Phosphate  (cytosol)
   Genes: k141_53_50

28. YUMP synthetase (YUMPS)
   Alpha-D-Ribose 5-phosphate + Uracil <-> H2O + Pseudouridine 5 phosphate  (cytosol)
   Genes: k141_19_98 or k141_46_26 or k141_51_36 or (k141_46_26 and k141_8_155)